glycolysis II (from fructose 6-phosphate) in Escherichia coli O157:H7 str. Sakai
Subsystem of Escherichia_coli_O157:H7_str._Sakai_Metacyc (JunGeng/Microbiota-D3), a genome-scale metabolic model of Escherichia coli O157:H7 str. Sakai. It holds 11 reactions and 20 genes.

- 2-phospho-D-glycerate ⇌ 3-phospho-D-glycerate in the system. 2,3-bisphosphoglycerate-dependent phosphoglycerate mutase (EC 5.4.2.11), encoded by gpmA.
- 2-phospho-D-glycerate ⇌ 3-phospho-D-glycerate in the system. 2,3-bisphosphoglycerate-independent phosphoglycerate mutase;2,3-bisphosphoglycerate-dependent phosphoglycerate mutase;cofactor-independent phosphoglycerate mutase (EC 5.4.2.12), encoded by gpmM or ytjC.
- ATP + 3-phospho-D-glycerate ⇌ ADP + 3-phospho-D-glyceroyl-phosphate in the system. phosphoglycerate kinase;3-phosphoglycerate kinase (EC 2.7.2.3), encoded by pgk.
- D-glyceraldehyde 3-phosphate + NAD+ + phosphate ⇌ 3-phospho-D-glyceroyl-phosphate + NADH + H+ in the system. glyceraldehyde-3-phosphate dehydrogenase;NAD-dependent glyceraldehyde-3-phosphate dehydrogenase;NAD+-dependent glyceraldehyde-3-phosphate dehydrogenase;glyceraldehyde 3-phosphate dehydrogenase (EC 1.2.1.12), encoded by gapC or gapA.
- 2-phospho-D-glycerate ⇌ phosphoenolpyruvate + H2O in the system. enolase;phosphoglycerate enolase;phosphopyruvate hydratase (EC 4.2.1.11), encoded by eno.
- ATP + pyruvate + H2O ⇌ AMP + phosphoenolpyruvate + 2 H+ + phosphate in the system. phosphoenolpyruvate synthetase;pyruvate, water dikinase (EC 2.7.9.2), encoded by ppsA.
- ADP + phosphoenolpyruvate + H+ → ATP + pyruvate in the system. pyruvate kinase (EC 2.7.1.40), encoded by pykF or pykA.
- beta-D-fructose 1,6-bisphosphate + H2O → beta-D-fructofuranose 6-phosphate + phosphate in the system. fructose-1,6-bisphosphatase;fructose 1,6-bisphosphatase;fructose-1,6-biphosphate phosphatase (EC 3.1.3.11), encoded by phoA or ybhA or yggF or glpX or fbp.
- ATP + beta-D-fructofuranose 6-phosphate → ADP + beta-D-fructose 1,6-bisphosphate + H+ in the system. 6-phosphofructokinase;6-phosphofructose kinase (EC 2.7.1.11), encoded by pfkB or pfkA.
- beta-D-fructose 1,6-bisphosphate ⇌ glycerone phosphate + D-glyceraldehyde 3-phosphate in the system. fructose-bisphosphate aldolase;fructose-1,6-bisphosphate aldolase;D-fructose-1,6-bisphosphate D-glyceraldehyde-3-phosphate-lyase (glycerone-phosphate-forming);fructose bisphosphate aldolase;D-fructose 1,6-bisphosphate aldolase (EC 4.1.2.13), encoded by fbaB or fbaA.
- D-glyceraldehyde 3-phosphate ⇌ glycerone phosphate in the system. triose phosphate isomerase;D-glyceraldehyde-3-phosphate aldose-ketose-isomerase;triosephosphate isomerase;triose-phosphate isomerase (EC 5.3.1.1), encoded by tpiA.